Chlamydia_trachomatis_D/UW-3/CX_SEED_model (dengxiao01/model_contorl): Transport, Endoplasmic Reticular
Organism: Chlamydia trachomatis D/UW-3/CX
3 reactions.
The model file names no subsystems; reactions are grouped by the subsystem or pathway that their identifiers have in BiGG, VMH, KEGG or MetaCyc, so a group may be only a fragment of its pathway.

Boundary reactions, extracellular region, both ways: sulfate; 6-phospho-D-gluconate; GMP.